temp_beforeGIMME (diCenzo-Lab/011_2023_Soybean_FBA): bja00630
Organism: an organism or community that the file does not name
14 reactions and 24 genes.
The model file names no subsystems; reactions are grouped by the subsystem or pathway that their identifiers have in BiGG, VMH, KEGG or MetaCyc, so a group may be only a fragment of its pathway.

reaction | equation | compartment | EC | gene rule | PMID
Bacteroid_ACONTb | Bacteroid_icit <-> Bacteroid_acon_C + Bacteroid_h2o | cytosol | - | Bacteroid_bll0466 | -
Bacteroid_ACONTa | Bacteroid_cit <-> Bacteroid_acon_C + Bacteroid_h2o | cytosol | - | Bacteroid_bll0466 | -
Bacteroid_CS | Bacteroid_accoa + Bacteroid_h2o + Bacteroid_oaa -> Bacteroid_cit + Bacteroid_coa + Bacteroid_h | cytosol | - | Bacteroid_bll0182 or Bacteroid_bll6374 or Bacteroid_blr0183 or Bacteroid_blr4839 | -
Bacteroid_MALS | Bacteroid_accoa + Bacteroid_glx + Bacteroid_h2o <-> Bacteroid_coa + Bacteroid_h + Bacteroid_mal__L | cytosol | - | Bacteroid_bll1474 | -
Bacteroid_GLXCBL | 2 Bacteroid_glx + Bacteroid_h -> Bacteroid_2h3oppan + Bacteroid_co2 | cytosol | - | Bacteroid_blr3166 | -
Bacteroid_HPYRI | Bacteroid_hpyr <-> Bacteroid_2h3oppan | cytosol | - | Bacteroid_blr2929 or Bacteroid_blr3167 | -
Bacteroid_TRSAR | Bacteroid_glyc__R + Bacteroid_nad <-> Bacteroid_2h3oppan + Bacteroid_h + Bacteroid_nadh | cytosol | - | Bacteroid_blr3168 | -
Bacteroid_GLYCLTDy | Bacteroid_glx + Bacteroid_h + Bacteroid_nadph <-> Bacteroid_glyclt + Bacteroid_nadp | cytosol | - | Bacteroid_bll6710 | -
Bacteroid_GLYCTO1 | Bacteroid_glyclt + Bacteroid_o2 -> Bacteroid_glx + Bacteroid_h2o2 | cytosol | - | Bacteroid_bll7540 and Bacteroid_bll7541 and (Bacteroid_bll7543 or Bacteroid_blr4823) | -
Bacteroid_PGLYCP | Bacteroid_2pglyc + Bacteroid_h2o -> Bacteroid_glyclt + Bacteroid_pi | cytosol | - | Bacteroid_blr5147 or Bacteroid_blr4704 or Bacteroid_bll3754 or Bacteroid_bll0498 | -
Bacteroid_GLYCK | Bacteroid_atp + Bacteroid_glyc__R -> Bacteroid_3pg + Bacteroid_adp + Bacteroid_h | cytosol | - | - | -
Bacteroid_ICL | Bacteroid_icit -> Bacteroid_glx + Bacteroid_succ | cytosol | - | Bacteroid_blr2455 | -
Bacteroid_MHPOR | Bacteroid_MNXM157 + Bacteroid_MNXM22 -> 2 Bacteroid_MNXM2 + Bacteroid_MNXM56 | extracellular space | - | Bacteroid_bll0292 or Bacteroid_blr6251 | -
Bacteroid_RBCh | Bacteroid_o2 + Bacteroid_rb15bp -> Bacteroid_2pglyc + Bacteroid_3pg + 4 Bacteroid_h | cytosol | - | Bacteroid_blr2585 and Bacteroid_blr2586 | -

Genes: Bacteroid_bll0466, Bacteroid_bll0182, Bacteroid_bll6374, Bacteroid_blr0183, Bacteroid_blr4839, Bacteroid_blr3166, Bacteroid_bll6710, Bacteroid_bll7540, Bacteroid_bll7541, Bacteroid_bll7543, Bacteroid_blr4823, Bacteroid_blr2929, Bacteroid_blr3167, Bacteroid_blr2455, Bacteroid_bll1474, Bacteroid_bll0292, Bacteroid_blr6251, Bacteroid_blr5147, Bacteroid_blr4704, Bacteroid_bll3754, Bacteroid_bll0498, Bacteroid_blr2585, Bacteroid_blr2586, Bacteroid_blr3168